One subsystem of AGORA2 Escherichia coli KTE56, a genome-scale metabolic model of Escherichia coli KTE56, version 2.01: 19 reactions and 28 genes.

reaction | equation | compartment | EC | gene rule | PMID
3, 4-Dihydroxyphenylethyleneglycol:NAD+ Oxidoreductase | 3,4-Dihydroxymandelaldehyde + H+ + NADH <-> 3,4-Dihydroxyphenylethyleneglycol + NAD+ | cytosol | 1.1.1.1 | A1SK_RS10685 or A1SK_RS04170 or A1SK_RS14215 or A1SK_RS08645 or WP_001058802.1 or A1SK_RS03130 | -
3-Hydroxyphenylacetate,NADH:oxygen oxidoreductase (3-hydroxylating) | 3-Hydroxyphenylacetate + H+ + NADH + O2 -> (3,4-dihydroxyphenyl)acetate + H2O + NAD+ | cytosol | 1.14.13.3 | A1SK_RS10320 | -
3,4-dihydroxyphenylacetate 2,3-dioxygenase | (3,4-dihydroxyphenyl)acetate + O2 -> 5-Carboxymethyl-2-hydroxymuconate semialdehyde + H+ | cytosol | 1.13.11.15 | (A1SK_RS10290 or WP_000516990.1) or (WP_000516990.1 or A1SK_RS10290) | -
4 carboxy 2 hydroxymuconate 6 semialdehyde dehydrogenase | 5-Carboxymethyl-2-hydroxymuconate semialdehyde + H2O + NAD+ -> 5-Carboxymethyl-2-hydroxymuconate + 2 H+ + NADH | cytosol | 1.1.1.312 | A1SK_RS10285 or WP_000757515.1 | -
5 carboxymethyl 2 hydroxymuconate delta isomerase | 5-Carboxymethyl-2-hydroxymuconate <-> 5-Carboxy-2-oxohept-3-enedioate | cytosol | 5.3.3.10 | A1SK_RS10295 | -
5 carboxy 2 oxohept 3 enedioate decarboxylation | 5-Carboxy-2-oxohept-3-enedioate + H+ -> 2-Hydroxyhepta-2-4-dienedioate + CO2 | cytosol | 4.1.1.68 | A1SK_RS10280 | -
2-hydroxyhepta-2,4-diene-1,7-dioate isomerase | 2-Hydroxyhepta-2-4-dienedioate <-> 2-Oxohept-3-ene-1,7-dioate | cytosol | 4.1.1.68 | A1SK_RS10280 or WP_000679064.1 | -
2-oxo-hept-3-ene-1,7-dioate hydratase | 2-Oxohept-3-ene-1,7-dioate + H2O -> 2,4-Dihydroxyhept-2-enedioate | cytosol | 4.2.1.- | A1SK_RS10300 or WP_000459750.1 | -
2,4-dihydroxyhept-2-ene-1,7-dioic acid aldolase | 2,4-Dihydroxyhept-2-enedioate -> Pyruvate + Succinic semialdehyde | cytosol | 4.1.2.52 | WP_000431701.1 or A1SK_RS10305 | -
4-hydroxyphenylacetate,nadh[c]:oxygen oxidoreductase (3-hydroxylating) | 4-hydroxyphenylacetate + H+ + NADH + O2 -> (3,4-dihydroxyphenyl)acetate + H2O + NAD+ | cytosol | 1.14.13.3 | A1SK_RS10320 | -
Arogenate dehydrogenase (NAD+) | L-Arogenate + NAD+ <-> CO2 + NADH + L-tyrosine | cytosol | 1.3.1.43 | 1182663.3.597_10_23.peg | -
2-iminoacetate synthase | S-Adenosyl-L-methionine + NADPH + L-tyrosine <-> 5-Deoxyadenosine + H+ + Iminoglycine + L-methionine + NADP+ + p-Cresol | cytosol | - | 1182663.3.2045.peg | -
Tyrosine Transaminase | 2-Oxoglutarate + L-tyrosine <-> 3-(4-hydroxyphenyl)pyruvate + L-glutamate | cytosol | 2.6.1.1, 2.6.1.5, 2.6.1.57, 2.6.1.9 | 1182663.3.2113_16.peg or 1182663.3.28_20.peg or 1182663.3.3465_21.peg | -
4-Hydroxyphenylpyruvate:Oxygen Oxidoreductase | 3-(4-hydroxyphenyl)pyruvate + O2 -> CO2 + homogentisate | cytosol | 1.13.11.27 | A1SK_RS10985 or A1SK_RS10985 | -
3-Maleylpyruvate cis-trans-isomerase | Maleylpyruvate <-> 3-Fumarylpyruvate | cytosol | - | WP_000861334.1 | -
prephenate dehydrogenase | NAD+ + Prephenate -> 3-(4-hydroxyphenyl)pyruvate + CO2 + NADH | cytosol | 1.3.1.12 | 1182663.3.597_10_23.peg | -
PrephenateNADP+ oxidoreductase(decarboxylating) | NADP+ + Prephenate -> 3-(4-hydroxyphenyl)pyruvate + CO2 + NADPH | cytosol | 1.3.1.13 | A1SK_RS19020 | -
ATP:[protein]-L-tyrosine O-phosphotransferase (receptor-type) | ATP + H+ + Protein tyrosine <-> Protein Tyrosine Phosphate + ADP | cytosol | - | WP_001222729.1 | -
Tyramine:Oxygen Oxidoreductase (Deaminating) (Flavin-Containing) (Cytosol) | H2O + O2 + Tyramine -> (4-hydroxyphenyl)acetaldehyde + Hydrogen peroxide + Ammonium | cytosol | 1.4.3.21, 1.4.3.4, 1.4.9.2, 1.4.99.4 | A1SK_RS03580 | -

Genes: 1182663.3.2045.peg, A1SK_RS10685, A1SK_RS04170, A1SK_RS14215, A1SK_RS08645, WP_001058802.1, A1SK_RS03130, A1SK_RS10985, A1SK_RS10320, A1SK_RS10285, WP_000757515.1, A1SK_RS10280, A1SK_RS10295, WP_000431701.1, A1SK_RS10305, A1SK_RS10290, WP_000516990.1, WP_000679064.1, 1182663.3.597_10_23.peg, WP_000861334.1, A1SK_RS10300, WP_000459750.1, A1SK_RS19020, WP_001222729.1, A1SK_RS03580, 1182663.3.2113_16.peg, 1182663.3.28_20.peg, 1182663.3.3465_21.peg

Subsystem: Tyrosine metabolism